# Purine metabolism - Edwardsiella piscicida C07-087
KEGG pathway etc00230
Organism: Edwardsiella piscicida C07-087 (Prokaryotes > Bacteria > Enterobacteria > Edwardsiella)
Projected from a reference pathway through KEGG orthologs, so not all of it need apply to this organism.
Class: Metabolism > Nucleotide metabolism

[De novo purine biosynthesis, PRPP + glutamine => IMP (module M00048, complete in this genome)]
(1) 5-Phospho-alpha-D-ribose 1-diphosphate + L-Glutamine => 5-Phosphoribosylamine. 5-Phosphoribosylamine + Diphosphate + L-Glutamate <=> L-Glutamine + 5-Phospho-alpha-D-ribose 1-diphosphate + H2O (R01072, EC 2.4.2.14). Catalysed by amidophosphoribosyltransferase: ETAC_11405.
(2) 5-Phosphoribosylamine => 5'-Phosphoribosylglycinamide. ATP + 5-Phosphoribosylamine + Glycine <=> ADP + Orthophosphate + 5'-Phosphoribosylglycinamide (R04144, EC 6.3.4.13). Catalysed by phosphoribosylamine---glycine ligase: ETAC_00775.
(3) 5'-Phosphoribosylglycinamide => 5'-Phosphoribosyl-N-formylglycinamide. 10-Formyltetrahydrofolate + 5'-Phosphoribosylglycinamide <=> Tetrahydrofolate + 5'-Phosphoribosyl-N-formylglycinamide (R04325, EC 2.1.2.2). Catalysed by phosphoribosylglycinamide formyltransferase 1: ETAC_05180. Alternatively: Formate + ATP + 5'-Phosphoribosylglycinamide <=> ADP + Orthophosphate + 5'-Phosphoribosyl-N-formylglycinamide (R06974, EC 6.3.1.21). Catalysed by phosphoribosylglycinamide formyltransferase 2: ETAC_08420.
(4) 5'-Phosphoribosyl-N-formylglycinamide => 2-(Formamido)-N1-(5'-phosphoribosyl)acetamidine. ATP + 5'-Phosphoribosyl-N-formylglycinamide + L-Glutamine + H2O <=> ADP + Orthophosphate + 2-(Formamido)-N1-(5'-phosphoribosyl)acetamidine + L-Glutamate (R04463, EC 6.3.5.3). Catalysed by phosphoribosylformylglycinamidine synthase: ETAC_03745.
(5) 2-(Formamido)-N1-(5'-phosphoribosyl)acetamidine => Aminoimidazole ribotide. ATP + 2-(Formamido)-N1-(5'-phosphoribosyl)acetamidine <=> ADP + Orthophosphate + Aminoimidazole ribotide (R04208, EC 6.3.3.1). Catalysed by phosphoribosylformylglycinamidine cyclo-ligase: ETAC_05185.
(6) Aminoimidazole ribotide => 5-Carboxyamino-1-(5-phospho-D-ribosyl)imidazole. ATP + Aminoimidazole ribotide + HCO3- <=> ADP + Orthophosphate + 5-Carboxyamino-1-(5-phospho-D-ribosyl)imidazole (R07404, EC 6.3.4.18). Catalysed by 5-(carboxyamino)imidazole ribonucleotide synthase: ETAC_13060.
(7) 5-Carboxyamino-1-(5-phospho-D-ribosyl)imidazole <=> 1-(5-Phospho-D-ribosyl)-5-amino-4-imidazolecarboxylate (R07405, EC 5.4.99.18). Catalysed by 5-(carboxyamino)imidazole ribonucleotide mutase: purE (ETAC_13055).
(8) 1-(5-Phospho-D-ribosyl)-5-amino-4-imidazolecarboxylate <=> 1-(5'-Phosphoribosyl)-5-amino-4-(N-succinocarboxamide)-imidazole. ATP + 1-(5-Phospho-D-ribosyl)-5-amino-4-imidazolecarboxylate + L-Aspartate <=> ADP + Orthophosphate + 1-(5'-Phosphoribosyl)-5-amino-4-(N-succinocarboxamide)-imidazole (R04591, EC 6.3.2.6). Catalysed by phosphoribosylaminoimidazole-succinocarboxamide synthase: ETAC_05245.
(9) 1-(5'-Phosphoribosyl)-5-amino-4-(N-succinocarboxamide)-imidazole <=> 1-(5'-Phosphoribosyl)-5-amino-4-imidazolecarboxamide. 1-(5'-Phosphoribosyl)-5-amino-4-(N-succinocarboxamide)-imidazole <=> Fumarate + 1-(5'-Phosphoribosyl)-5-amino-4-imidazolecarboxamide (R04559, EC 4.3.2.2). Catalysed by adenylosuccinate lyase: ETAC_09770.
(10) 1-(5'-Phosphoribosyl)-5-amino-4-imidazolecarboxamide => 1-(5'-Phosphoribosyl)-5-formamido-4-imidazolecarboxamide. 10-Formyltetrahydrofolate + 1-(5'-Phosphoribosyl)-5-amino-4-imidazolecarboxamide <=> Tetrahydrofolate + 1-(5'-Phosphoribosyl)-5-formamido-4-imidazolecarboxamide (R04560, EC 2.1.2.3). Catalysed by phosphoribosylaminoimidazolecarboxamide formyltransferase / IMP cyclohydrolase: ETAC_00780.
(11) 1-(5'-Phosphoribosyl)-5-formamido-4-imidazolecarboxamide <=> IMP. IMP + H2O <=> 1-(5'-Phosphoribosyl)-5-formamido-4-imidazolecarboxamide (R01127, EC 3.5.4.10). Catalysed by phosphoribosylaminoimidazolecarboxamide formyltransferase / IMP cyclohydrolase: ETAC_00780.

[Adenine ribonucleotide degradation, AMP => Urate (module M00958, complete in this genome)]
(1) AMP => IMP. Reaction R00181. No gene is listed for this step.
(2) IMP => Inosine. IMP + H2O <=> Inosine + Orthophosphate (R01126, EC 3.1.3.5, 3.1.3.-). Catalysed by 5'-nucleotidase: ETAC_12600; 5'/3'-nucleotidase: surE (ETAC_13850); 5'-nucleotidase / UDP-sugar diphosphatase: ushA (ETAC_04925); GMP/IMP 5'-nucleotidase: ETAC_15600.
(3) From the substrate of step 1: AMP => Adenosine. AMP + H2O <=> Adenosine + Orthophosphate (R00183, EC 3.1.3.5). Catalysed by 5'-nucleotidase: ETAC_12600; 5'/3'-nucleotidase: surE; 5'-nucleotidase / UDP-sugar diphosphatase: ushA.
(4) Adenosine => Inosine. Adenosine + H2O <=> Inosine + Ammonia (R01560, EC 3.5.4.4). Catalysed by adenosine deaminase: ETAC_07830; purine-nucleoside/S-methyl-5'-thioadenosine phosphorylase / adenosine deaminase: ETAC_13635.
(5) Inosine <=> Hypoxanthine. Inosine + Orthophosphate <=> Hypoxanthine + alpha-D-Ribose 1-phosphate (R01863, EC 2.4.2.1). Catalysed by purine-nucleoside phosphorylase: ETAC_13390; purine-nucleoside phosphorylase: ETAC_02370; purine-nucleoside/S-methyl-5'-thioadenosine phosphorylase / adenosine deaminase: ETAC_13635; purine/pyrimidine-nucleoside phosphorylase: ETAC_05110.
(6) Hypoxanthine => Xanthine. Hypoxanthine + NAD+ + H2O <=> Xanthine + NADH + H+ (R01768, EC 1.17.1.4). Catalysed by xanthine dehydrogenase molybdenum-binding subunit: ETAC_02855; xanthine dehydrogenase FAD-binding subunit: ETAC_02850; xanthine dehydrogenase iron-sulfur-binding subunit: ETAC_02845.
(7) Xanthine => Urate. Xanthine + NAD+ + H2O <=> Urate + NADH + H+ (R02103, EC 1.17.1.4). Catalysed by xanthine dehydrogenase molybdenum-binding subunit: ETAC_02855; xanthine dehydrogenase FAD-binding subunit: ETAC_02850; xanthine dehydrogenase iron-sulfur-binding subunit: ETAC_02845.

[Guanine ribonucleotide biosynthesis, IMP => GDP,GTP (module M00050, complete in this genome)]
(1) IMP => Xanthosine 5'-phosphate. IMP + NAD+ + H2O <=> Xanthosine 5'-phosphate + NADH + H+ (R01130, EC 1.1.1.205). Catalysed by IMP dehydrogenase: ETAC_13425.
(2) Xanthosine 5'-phosphate => GMP. ATP + Xanthosine 5'-phosphate + Ammonia <=> AMP + Diphosphate + GMP (R01230, EC 6.3.5.2). Catalysed by GMP synthase (glutamine-hydrolysing): guaA (ETAC_13420). Alternatively: ATP + Xanthosine 5'-phosphate + L-Glutamine + H2O <=> AMP + Diphosphate + GMP + L-Glutamate (R01231, EC 6.3.5.2). Catalysed by GMP synthase (glutamine-hydrolysing): guaA.
(3) GMP <=> GDP. ATP + GMP <=> ADP + GDP (R00332, EC 2.7.4.8). Catalysed by guanylate kinase: gmk (ETAC_00150).
(4) GDP <=> GTP. ATP + GDP <=> ADP + GTP (R00330, EC 2.7.4.6). Catalysed by nucleoside-diphosphate kinase: ETAC_13520.

[Adenine ribonucleotide biosynthesis, IMP => ADP,ATP (module M00049, complete in this genome)]
(1) IMP => N6-(1,2-Dicarboxyethyl)-AMP. GTP + IMP + L-Aspartate <=> GDP + Orthophosphate + N6-(1,2-Dicarboxyethyl)-AMP (R01135, EC 6.3.4.4). Catalysed by adenylosuccinate synthase: ETAC_01560.
(2) N6-(1,2-Dicarboxyethyl)-AMP => AMP. N6-(1,2-Dicarboxyethyl)-AMP <=> Fumarate + AMP (R01083, EC 4.3.2.2). Catalysed by adenylosuccinate lyase: ETAC_09770.
(3) AMP <=> ADP. ATP + AMP <=> 2 ADP (R00127, EC 2.7.4.3). Catalysed by adenylate kinase: ETAC_04890.
(4) ADP <=> ATP. ATP + NDP <=> ADP + Nucleoside triphosphate (R00331, EC 2.7.4.6). Catalysed by nucleoside-diphosphate kinase: ETAC_13520.

[Deoxyribonucleotide biosynthesis, ADP/GDP/CDP/UDP => dATP/dGTP/dCTP/dUTP (module M00053, complete in this genome)]
(1) ADP => dADP. dADP + Thioredoxin disulfide + H2O <=> Thioredoxin + ADP (R02017, EC 1.17.4.1). Catalysed by ribonucleoside-diphosphate reductase alpha chain: ETAC_11040; ribonucleoside-diphosphate reductase beta chain: nrdB (ETAC_11045).
(2) dADP <=> dATP. ATP + dADP <=> ADP + dATP (R01137, EC 2.7.4.6). Catalysed by nucleoside-diphosphate kinase: ETAC_13520.
(3) New starting compound: GDP => dGDP. dGDP + Thioredoxin disulfide + H2O <=> GDP + Thioredoxin (R02019, EC 1.17.4.1). Catalysed by ribonucleoside-diphosphate reductase alpha chain: ETAC_11040; ribonucleoside-diphosphate reductase beta chain: nrdB.
(4) dGDP <=> dGTP. ATP + dGDP <=> ADP + dGTP (R01857, EC 2.7.4.6). Catalysed by nucleoside-diphosphate kinase: ETAC_13520.
(5) New starting compound: CDP => dCDP. dCDP + Thioredoxin disulfide + H2O <=> Thioredoxin + CDP (R02024, EC 1.17.4.1). Catalysed by ribonucleoside-diphosphate reductase alpha chain: ETAC_11040; ribonucleoside-diphosphate reductase beta chain: nrdB.
(6) dCDP => dCTP. ATP + dCDP <=> ADP + dCTP (R02326, EC 2.7.4.6). Catalysed by nucleoside-diphosphate kinase: ETAC_13520.
(7) New starting compound: UDP => dUDP. dUDP + Thioredoxin disulfide + H2O <=> Thioredoxin + UDP (R02018, EC 1.17.4.1). Catalysed by ribonucleoside-diphosphate reductase alpha chain: ETAC_11040; ribonucleoside-diphosphate reductase beta chain: nrdB.
(8) dUDP => dUTP. ATP + dUDP <=> ADP + dUTP (R02331, EC 2.7.4.6). Catalysed by nucleoside-diphosphate kinase: ETAC_13520.

[Guanine ribonucleotide degradation, GMP => Urate (module M00959, complete in this genome)]
(1) GMP => Guanosine. GMP + H2O <=> Guanosine + Orthophosphate (R01227, EC 3.1.3.5, 3.1.3.-). Catalysed by 5'-nucleotidase: ETAC_12600; 5'/3'-nucleotidase: surE; 5'-nucleotidase / UDP-sugar diphosphatase: ushA; GMP/IMP 5'-nucleotidase: ETAC_15600.
(2) Guanosine <=> Guanine. Guanosine + Orthophosphate <=> Guanine + alpha-D-Ribose 1-phosphate (R02147, EC 2.4.2.1). Catalysed by purine-nucleoside phosphorylase: ETAC_13390; purine-nucleoside phosphorylase: ETAC_02370; purine-nucleoside/S-methyl-5'-thioadenosine phosphorylase / adenosine deaminase: ETAC_13635; purine/pyrimidine-nucleoside phosphorylase: ETAC_05110.
(3) Guanine => Xanthine. Guanine + H2O <=> Xanthine + Ammonia (R01676, EC 3.5.4.3). Catalysed by guanine deaminase: ETAC_04090, ETAC_15075.
(4) Xanthine => Urate. Reaction R02103 (ETAC_02855, ETAC_02850, ETAC_02845), as in step 7 of module M00958.

[Further reactions]
5-Hydroxyisourate => 5-Hydroxy-2-oxo-4-ureido-2,5-dihydro-1H-imidazole-5-carboxylate. 5-Hydroxyisourate + H2O <=> 5-Hydroxy-2-oxo-4-ureido-2,5-dihydro-1H-imidazole-5-carboxylate (R06601, EC 3.5.2.17). Catalysed by 5-hydroxyisourate hydrolase: ETAC_05035.
D-Ribose 5-phosphate => 5-Phospho-alpha-D-ribose 1-diphosphate. ATP + D-Ribose 5-phosphate <=> AMP + 5-Phospho-alpha-D-ribose 1-diphosphate (R01049, EC 2.7.6.1). Catalysed by ribose-phosphate pyrophosphokinase: ETAC_06575.
1-(5'-Phosphoribosyl)-5-amino-4-imidazolecarboxamide <=> 5-Amino-4-imidazolecarboxyamide. 1-(5'-Phosphoribosyl)-5-amino-4-imidazolecarboxamide + Diphosphate <=> 5-Amino-4-imidazolecarboxyamide + 5-Phospho-alpha-D-ribose 1-diphosphate (R04378, EC 2.4.2.7). Catalysed by adenine phosphoribosyltransferase: ETAC_04865.
AMP => Adenine. AMP + H2O <=> Adenine + D-Ribose 5-phosphate (R00182, EC 3.2.2.4). Catalysed by AMP nucleosidase: ETAC_08585; pyrimidine/purine-5'-nucleotide nucleosidase: ETAC_03490.
Adenine => Hypoxanthine. Adenine + H2O <=> Hypoxanthine + Ammonia (R01244, EC 3.5.4.2). Catalysed by adenine deaminase: ETAC_17035.
Hypoxanthine => IMP. IMP + Diphosphate <=> Hypoxanthine + 5-Phospho-alpha-D-ribose 1-diphosphate (R01132, EC 2.4.2.8). Catalysed by hypoxanthine phosphoribosyltransferase: ETAC_03240.
Adenine <=> Deoxyadenosine. Deoxyadenosine + Orthophosphate <=> Adenine + 2-Deoxy-D-ribose 1-phosphate (R02557, EC 2.4.2.1). Catalysed by purine-nucleoside phosphorylase: ETAC_13390; purine-nucleoside phosphorylase: ETAC_02370.
dAMP <=> dADP. ATP + dAMP <=> ADP + dADP (R01547, EC 2.7.4.3). Catalysed by adenylate kinase: ETAC_04890.
dAMP <=> Deoxyadenosine. dAMP + H2O <=> Deoxyadenosine + Orthophosphate (R02088, EC 3.1.3.5, 3.1.3.89). Catalysed by 5'-nucleotidase: ETAC_12600; 5'/3'-nucleotidase: surE; 5'-deoxynucleotidase: ETAC_11305; 5'-nucleotidase / UDP-sugar diphosphatase: ushA.
Deoxyadenosine => Deoxyinosine. Deoxyadenosine + H2O <=> Deoxyinosine + Ammonia (R02556, EC 3.5.4.4). Catalysed by adenosine deaminase: ETAC_07830.
Deoxyinosine <=> Hypoxanthine. Deoxyinosine + Orthophosphate <=> Hypoxanthine + 2-Deoxy-D-ribose 1-phosphate (R02748, EC 2.4.2.1). Catalysed by purine-nucleoside phosphorylase: ETAC_13390; purine-nucleoside phosphorylase: ETAC_02370.
AMP <=> Adenine. AMP + Diphosphate <=> Adenine + 5-Phospho-alpha-D-ribose 1-diphosphate (R00190, EC 2.4.2.7). Catalysed by adenine phosphoribosyltransferase: ETAC_04865.
Inosine <=> IMP. ATP + Inosine <=> ADP + IMP (R01131, EC 2.7.1.73). Catalysed by inosine kinase: ETAC_04900.
Adenosine <=> Adenine. Adenosine + Orthophosphate <=> Adenine + alpha-D-Ribose 1-phosphate (R01561, EC 2.4.2.1). Catalysed by purine-nucleoside phosphorylase: ETAC_13390; purine-nucleoside phosphorylase: ETAC_02370; purine-nucleoside/S-methyl-5'-thioadenosine phosphorylase / adenosine deaminase: ETAC_13635; purine/pyrimidine-nucleoside phosphorylase: ETAC_05110.
Xanthine => Xanthosine 5'-phosphate. Xanthosine 5'-phosphate + Diphosphate <=> Xanthine + 5-Phospho-alpha-D-ribose 1-diphosphate (R02142, EC 2.4.2.22, 2.4.2.8). Catalysed by hypoxanthine phosphoribosyltransferase: ETAC_03240; xanthine phosphoribosyltransferase: ETAC_03835.
Xanthosine 5'-phosphate => Xanthosine. Xanthosine 5'-phosphate + H2O <=> Xanthosine + Orthophosphate (R02719, EC 3.1.3.5). Catalysed by 5'-nucleotidase: ETAC_12600; 5'/3'-nucleotidase: surE; 5'-nucleotidase / UDP-sugar diphosphatase: ushA.
Xanthosine <=> Xanthine. Xanthosine + Orthophosphate <=> Xanthine + alpha-D-Ribose 1-phosphate (R02297, EC 2.4.2.1). Catalysed by purine-nucleoside phosphorylase: ETAC_13390; purine-nucleoside phosphorylase: ETAC_02370; purine/pyrimidine-nucleoside phosphorylase: ETAC_05110.
Carbamoyl phosphate => HCO3- + Ammonia. ATP + Ammonia + HCO3- <=> ADP + Carbamoyl phosphate + H2O (R00150, EC 2.7.2.2). Catalysed by carbamate kinase: ETAC_15120.
P1,P4-Bis(5'-adenosyl)tetraphosphate => ADP. P1,P4-Bis(5'-adenosyl)tetraphosphate + H2O <=> 2 ADP (R00125, EC 3.6.1.41). Catalysed by bis(5'-nucleosyl)-tetraphosphatase (symmetrical): apaH (ETAC_02890).
ATP => AMP. ATP + H2O <=> AMP + Diphosphate (R00087, EC 3.6.1.9). Catalysed by nucleoside triphosphate diphosphatase: mazG (ETAC_13120).
ATP => 3',5'-Cyclic AMP. ATP <=> 3',5'-Cyclic AMP + Diphosphate (R00089, EC 4.6.1.1). Catalysed by adenylate cyclase, class 1: cyaA (ETAC_00445).
3',5'-Cyclic AMP => AMP. 3',5'-Cyclic AMP + H2O <=> AMP (R00191, EC 3.1.4.17, 3.1.4.53). Catalysed by 3',5'-cyclic-nucleotide phosphodiesterase: ETAC_12480; 3',5'-cyclic-AMP phosphodiesterase: ETAC_00815.
ATP => dATP. ATP + Formate <=> dATP + CO2 + H2O (R11634, EC 1.1.98.6). Catalysed by ribonucleoside-triphosphate reductase (formate): ETAC_01890.
GMP => IMP. IMP + Ammonia + NADP+ <=> GMP + NADPH + H+ (R01134, EC 1.7.1.7). Catalysed by GMP reductase: ETAC_03155.
GMP <=> Guanosine. ATP + Guanosine <=> ADP + GMP (R01228, EC 2.7.1.73). Catalysed by inosine kinase: ETAC_04900.
Guanine => GMP. GMP + Diphosphate <=> Guanine + 5-Phospho-alpha-D-ribose 1-diphosphate (R01229, EC 2.4.2.22, 2.4.2.8). Catalysed by hypoxanthine phosphoribosyltransferase: ETAC_03240; xanthine phosphoribosyltransferase: ETAC_03835.
dGTP => dGMP. dGTP + H2O <=> dGMP + Diphosphate (R01855, EC 3.6.1.-). Catalysed by XTP/dITP diphosphohydrolase: ETAC_01150.
dGMP <=> Deoxyguanosine. dGMP + H2O <=> Deoxyguanosine + Orthophosphate (R01968, EC 3.1.3.5, 3.1.3.89). Catalysed by 5'-nucleotidase: ETAC_12600; 5'/3'-nucleotidase: surE; 5'-deoxynucleotidase: ETAC_11305; 5'-nucleotidase / UDP-sugar diphosphatase: ushA.
dGMP <=> dGDP. ATP + dGMP <=> ADP + dGDP (R02090, EC 2.7.4.8). Catalysed by guanylate kinase: gmk.
N6-Succino-2-amino-2'-deoxyadenylate => dZMP. N6-Succino-2-amino-2'-deoxyadenylate <=> dZMP + Fumarate (R12851, EC 4.3.2.2). Catalysed by adenylosuccinate lyase: ETAC_09770.
dZMP => dZDP. dZMP + ATP <=> dZDP + ADP (R12852, EC 2.7.4.8). Catalysed by guanylate kinase: gmk.
dZDP => dZTP. dZDP + ATP <=> dZTP + ADP (R12853, EC 2.7.4.6). Catalysed by nucleoside-diphosphate kinase: ETAC_13520.
Deoxyguanosine <=> Guanine. Deoxyguanosine + Orthophosphate <=> Guanine + 2-Deoxy-D-ribose 1-phosphate (R01969, EC 2.4.2.1). Catalysed by purine-nucleoside phosphorylase: ETAC_13390; purine-nucleoside phosphorylase: ETAC_02370.
dGTP => Deoxyguanosine. dGTP + H2O <=> Deoxyguanosine + Triphosphate (R01856, EC 3.1.5.1). Catalysed by dGTPase: dgt (ETAC_13355).
GTP => GMP. GTP + H2O <=> GMP + Diphosphate (R00426, EC 3.6.1.9). Catalysed by nucleoside triphosphate diphosphatase: mazG.
GTP => Guanosine 3'-diphosphate 5'-triphosphate. ATP + GTP <=> AMP + Guanosine 3'-diphosphate 5'-triphosphate (R00429, EC 2.7.6.5). Catalysed by GTP pyrophosphokinase: relA (ETAC_13125); GTP diphosphokinase / guanosine-3',5'-bis(diphosphate) 3'-diphosphatase: ETAC_00140.
Guanosine 3'-diphosphate 5'-triphosphate <=> Guanosine 3',5'-bis(diphosphate). Guanosine 3'-diphosphate 5'-triphosphate + H2O <=> Guanosine 3',5'-bis(diphosphate) + Orthophosphate (R03409, EC 3.6.1.11, 3.6.1.40). Catalysed by exopolyphosphatase / guanosine-5'-triphosphate,3'-diphosphate pyrophosphatase: ETAC_00345, ETAC_05165.
Guanosine 3',5'-bis(diphosphate) <=> GDP. Guanosine 3',5'-bis(diphosphate) + H2O <=> GDP + Diphosphate (R00336, EC 3.1.7.2). Catalysed by GTP diphosphokinase / guanosine-3',5'-bis(diphosphate) 3'-diphosphatase: ETAC_00140.
GTP => 3',5'-Cyclic GMP. GTP <=> 3',5'-Cyclic GMP + Diphosphate (R00434, EC 4.6.1.1). Catalysed by adenylate cyclase, class 1: cyaA.
3',5'-Cyclic GMP => GMP. 3',5'-Cyclic GMP + H2O <=> GMP (R01234, EC 3.1.4.17). Catalysed by 3',5'-cyclic-nucleotide phosphodiesterase: ETAC_12480.
GTP => dGTP. GTP + Formate <=> dGTP + CO2 + H2O (R11633, EC 1.1.98.6). Catalysed by ribonucleoside-triphosphate reductase (formate): ETAC_01890.
ITP => IDP. ITP + H2O <=> IDP + Orthophosphate (R00719, EC 3.6.1.73). Catalysed by inosine/xanthosine triphosphatase: ETAC_02640.
IDP <=> ITP. ATP + IDP <=> ADP + ITP (R00722, EC 2.7.4.6). Catalysed by nucleoside-diphosphate kinase: ETAC_13520.
ITP => IMP. ITP + H2O <=> IMP + Diphosphate (R00720, EC 3.6.1.66). Catalysed by XTP/dITP diphosphohydrolase: ETAC_01150; nucleoside triphosphate diphosphatase: mazG.
ADP-ribose => D-Ribose 5-phosphate. ADP-ribose + H2O <=> AMP + D-Ribose 5-phosphate (R01054, EC 3.6.1.13, 3.6.1.-). Catalysed by ADP-ribose diphosphatase: nudF (ETAC_00805); ADP compounds hydrolase: nudE (ETAC_15590).
alpha-D-Ribose 1-phosphate <=> D-Ribose 5-phosphate (R01057, EC 5.4.2.2, 5.4.2.7). Catalysed by phosphoglucomutase: ETAC_12525; phosphopentomutase: ETAC_02365.
XTP => Xanthosine 5'-phosphate. XTP + H2O <=> Xanthosine 5'-phosphate + Diphosphate (R02720, EC 3.6.1.66). Catalysed by XTP/dITP diphosphohydrolase: ETAC_01150.
dIDP <=> dITP. ATP + dIDP <=> ADP + dITP (R03530, EC 2.7.4.6). Catalysed by nucleoside-diphosphate kinase: ETAC_13520.
dITP => 2'-Deoxyinosine 5'-phosphate. dITP + H2O <=> 2'-Deoxyinosine 5'-phosphate + Diphosphate (R03531, EC 3.6.1.66). Catalysed by XTP/dITP diphosphohydrolase: ETAC_01150.
3'-AMP => Adenosine. 3'-AMP + H2O <=> Adenosine + Orthophosphate (R01562, EC 3.1.3.6). Catalysed by 5'/3'-nucleotidase: surE.
Guanosine 3'-phosphate => Guanosine. Guanosine 3'-phosphate + H2O <=> Guanosine + Orthophosphate (R02148, EC 3.1.3.6). Catalysed by 5'/3'-nucleotidase: surE.

[Modules complete in this genome]
De novo purine biosynthesis, PRPP + glutamine => IMP (M00048)
Adenine ribonucleotide biosynthesis, IMP => ADP,ATP (M00049)
Guanine ribonucleotide biosynthesis, IMP => GDP,GTP (M00050)
Deoxyribonucleotide biosynthesis, ADP/GDP/CDP/UDP => dATP/dGTP/dCTP/dUTP (M00053)
PRPP biosynthesis, ribose-5P => PRPP (M00005)
Guanine ribonucleotide degradation, GMP => Urate (M00959)
Adenine ribonucleotide degradation, AMP => Urate (M00958)
